Glutathione metabolism in Moraxella catarrhalis (strain RH4)
Subsystem of Path2Models BMID000000141520, a genome-scale metabolic model of Moraxella catarrhalis (strain RH4). It holds 12 reactions and 17 genes.
The model assigns no subsystems; reactions are grouped by the KEGG pathway of their KEGG reaction, so a group may be only a fragment of its pathway. Arrows are two-way because the pipeline did not curate directions.

- H(+) + L-ornithinium(1+) ⇌ putrescine + CO(2) in the intracellular. L-ornithine carboxy-lyase (putrescine-forming) (EC 4.1.1.17), encoded by MCR_0011 or MetaCyc_GHBK_13_MONOMER.
- CO(2) + 2-oxoglutarate + NADPH ⇌ NADP(+) + isocitrate(3-) in the intracellular. Isocitrate:NADP+ oxidoreductase (decarboxylating) (EC 1.1.1.42), encoded by MCR_0327.
- H(+) + glutathione disulfide(2-) + NADPH ⇌ NADP(+) + 2 glutathione in the intracellular. glutathione:NADP+ oxidoreductase (EC 1.6.4.2, 1.8.1.7), encoded by MCR_0260 or MetaCyc_GHBK_270_MONOMER.
- H(+) + glutathione + ADP + phosphate ⇌ glycine + ATP + L-gamma-glutamyl-L-cysteinate(1-) in the intracellular. gamma-L-glutamyl-L-cysteine:glycine ligase (ADP-forming) (EC 6.3.2.3), encoded by MCR_0279 or MetaCyc_GHBK_289_MONOMER.
- H(+) + L-gamma-glutamyl-L-cysteinate(1-) + ADP + phosphate ⇌ ATP + L-cysteine zwitterion + L-glutamate in the intracellular. L-glutamate:L-cysteine gamma-ligase (ADP-forming) (EC 6.3.2.2), encoded by MCR_0036 or MetaCyc_GHBK_38_MONOMER.
- H2O + L-cysteinylglycine ⇌ glycine + L-cysteine zwitterion in the intracellular. L-cysteinylglycine dipeptidase (EC 3.4.11.1, 3.4.11.2, 3.4.11.23, 3.4.13.-, 3.4.13.18, 3.4.13.3), encoded by MCR_1376 or MCR_1817 or MCR_0206.
- H2O + R-S-Cysteinylglycine ⇌ S-alkyl-L-cysteine + glycine in the intracellular. R04951 (EC 3.4.11.1, 3.4.11.2, 3.4.11.23, 3.4.13.-), encoded by MCR_1376 or MCR_1817 or MCR_0206.
- hexyl group + R-S-Glutathione ⇌ glutathione + RX in the intracellular. RX:glutathione R-transferase (EC 2.5.1.18), encoded by MCR_1056.
- H(+) + glutathionylspermidinium(2+) + ADP + phosphate ⇌ spermidine(3+) + ATP + glutathione in the intracellular. gamma-L-glutamyl-L-cysteinyl-glycine:spermidine ligase (ADP-forming) (EC 6.3.1.8, 6.3.1.9), encoded by MCR_0171 or MetaCyc_GHBK_173_MONOMER.
- spermidine(3+) + glutathione ⇌ glutathionylspermidinium(2+) + H2O in the intracellular. gamma-L-glutamyl-L-cysteinyl-glycine:spermidine amidase (EC 3.5.1.-, 3.5.1.78), encoded by MCR_0171.
- [protein]-disulfide + 2 glutathione ⇌ [protein]-dithiol + glutathione disulfide(2-) in the intracellular. glutathione:protein-disulfide oxidoreductase (EC 1.8.4.2), encoded by MetaCyc_GHBK_37_MONOMER.
- H(+) + 6-O-phosphono-D-glucono-1,5-lactone + NADPH ⇌ NADP(+) + beta-D-glucose 6-phosphate(2-) in the intracellular. D-glucose-6-phosphate:NADP+ 1-oxidoreductase (EC 1.1.1.49), encoded by MetaCyc_GHBK_750_MONOMER.